D-Glutamine and D-glutamate metabolism in an organism or community that the file does not name
Subsystem of Prevotella_12 (cgj-tang/MAMBO_MCMC_run), a genome-scale metabolic model of an organism or community that the file does not name. It holds 3 reactions and 3 genes.
The model file names no subsystems; reactions are grouped by the subsystem or pathway that their identifiers have in BiGG, VMH, KEGG or MetaCyc, so a group may be only a fragment of its pathway.

1. L-Glutamate racemase, EC 5.1.1.3
   L-Glutamate <=> D-Glutamate  (cytosol_0)
   Genes: kb|g.2466.peg.1265

2. UDP-N-acetylmuramoyl-L-alanine:D-glutamate ligase(ADP-forming), EC 6.3.2.9
   ATP + D-Glutamate + UDP-N-acetylmuramoyl-L-alanine => ADP + Phosphate + H+ + UDP-N-acetylmuramoyl-L-alanyl-D-glutamate  (cytosol_0)
   Genes: kb|g.2466.peg.2423

3. UDP-N-acetylmuramate:L-alanine ligase (ADP-forming), EC 6.3.2.8
   ATP + L-Alanine + UDP-MurNAc => ADP + Phosphate + H+ + UDP-N-acetylmuramoyl-L-alanine  (cytosol_0)
   Genes: kb|g.2466.peg.2615

Genes: kb|g.2466.peg.1265, kb|g.2466.peg.2615, kb|g.2466.peg.2423